One subsystem of mcadre_results (LewisLabUCSD/iCHO3K), a genome-scale metabolic model of Homo sapiens: 36 reactions and 23 genes.

1. GlcN-acylPI mannosyltransferase, endoplasmic reticulum
   0.1 Dolichyl phosphate D-mannose, human liver homolog + glucosaminyl-acylphosphatidylinositol => 0.1 Dolichol phosphate, human liver homolog + H+ + mannosyl-glucosaminyl-acylphosphatidylinositiol (H2)  (endoplasmic reticulum)
   Genes: (PIGM) and (PIGX)

2. H2 phosphoethanolaminyl transferase, endoplasmic reticulum
   mannosyl-glucosaminyl-acylphosphatidylinositiol (H2) + phosphatidylethanolamine (homo sapiens) => diacylglycerol (homo sapiens) + phosphoethanolaminyl-mannosyl-glucosylaminyl-acylphosphatidylinositol (H5)  (endoplasmic reticulum)
   Genes: (PIGN) or (PIGN)

3. H5 mannosyltransferase, endoplasmic reticulum
   0.1 Dolichyl phosphate D-mannose, human liver homolog + phosphoethanolaminyl-mannosyl-glucosylaminyl-acylphosphatidylinositol (H5) => 0.1 Dolichol phosphate, human liver homolog + H+ + (mannosyl),(phosphoethanolaminyl)-mannosyl-glucosylaminyl-acylphosphatidylinositol (B)  (endoplasmic reticulum)
   Genes: PIGV

4. B mannosyltransferase, endoplasmic reticulum
   0.1 Dolichyl phosphate D-mannose, human liver homolog + (mannosyl),(phosphoethanolaminyl)-mannosyl-glucosylaminyl-acylphosphatidylinositol (B) => 0.1 Dolichol phosphate, human liver homolog + H+ + (dimannosyl),(phosphoethanolaminyl)-mannosyl-glucosylaminyl-acylphosphatidylinositol (H6)  (endoplasmic reticulum)
   Genes: PIGB

5. H6 phosphoethanolaminyl transferase, endoplasmic reticulum
   (dimannosyl),(phosphoethanolaminyl)-mannosyl-glucosylaminyl-acylphosphatidylinositol (H6) + phosphatidylethanolamine (homo sapiens) => diacylglycerol (homo sapiens) + (phosphoethanolaminyl-dimannosyl),(phosphoethanolaminyl)-mannosyl-glucosaminyl-acylphosphatidylinositol (H7)  (endoplasmic reticulum)
   Genes: (PIGO) and (PIGF) or (PIGO) and (PIGF) or (PIGF) and (PIGO) or (PIGO) and (PIGF)

6. H7 phosphoethanolaminyl transferase, endoplasmic reticulum
   (phosphoethanolaminyl-dimannosyl),(phosphoethanolaminyl)-mannosyl-glucosaminyl-acylphosphatidylinositol (H7) + phosphatidylethanolamine (homo sapiens) => diacylglycerol (homo sapiens) + glycophosphatidylinositol (GPI) anchor precursor (3-(phosphoethanolaminyl-mannosyl)-glucosaminyl-acylphosphatidylinositol) (H8)  (endoplasmic reticulum)
   Genes: (PIGF) and (PIGG) or (PIGF) and (PIGG)

7. H8 mannosyltransferase, endoplasmic reticulum
   0.1 Dolichyl phosphate D-mannose, human liver homolog + glycophosphatidylinositol (GPI) anchor precursor (3-(phosphoethanolaminyl-mannosyl)-glucosaminyl-acylphosphatidylinositol) (H8) => 0.1 Dolichol phosphate, human liver homolog + H+ + mannosyl-3-(phosphoethanolaminyl-mannosyl)-glucosaminyl-acylphosphatidylinositol (M4A)  (endoplasmic reticulum)
   Genes: PIGZ

8. M4A transamidase, endoplasmic reticulum
   mannosyl-3-(phosphoethanolaminyl-mannosyl)-glucosaminyl-acylphosphatidylinositol (M4A) + glycophosphatidylinositol (GPI)-anchored protein precursor => glycophosphatidylinositol (GPI) signal sequence (C-terminal peptide) + mannosyl-3-(phosphoethanolaminyl-mannosyl)-glucosaminyl-acylphosphatidylinositol-Protein (M4A)  (endoplasmic reticulum)
   Genes: (PIGK) and (GPAA1) and (PIGU) and (PIGS)

9. H8 mannosyltransferase, endoplasmic reticulum
   0.1 Dolichyl phosphate D-mannose, human uterine homolog + glycophosphatidylinositol (GPI) anchor precursor (3-(phosphoethanolaminyl-mannosyl)-glucosaminyl-acylphosphatidylinositol) (H8) => 0.1 Dolichol phosphate, human uterine homolog + H+ + mannosyl-3-(phosphoethanolaminyl-mannosyl)-glucosaminyl-acylphosphatidylinositol (M4A)  (endoplasmic reticulum)
   Genes: PIGZ

10. H8 transamidase, endoplasmic reticulum
   glycophosphatidylinositol (GPI) anchor precursor (3-(phosphoethanolaminyl-mannosyl)-glucosaminyl-acylphosphatidylinositol) (H8) + glycophosphatidylinositol (GPI)-anchored protein precursor => glycophosphatidylinositol (GPI)-anchored protein + glycophosphatidylinositol (GPI) signal sequence (C-terminal peptide)  (endoplasmic reticulum)
   Genes: (PIGK) and (GPAA1) and (PIGU) and (PIGS) and (PIGT)

11. glycophosphatidylinositol (GPI) deacylase, endoplasmic reticulum
   glycophosphatidylinositol (GPI)-anchored protein + H2O => deacylated-glycophosphatidylinositol (GPI)-anchored protein + H+ + Hexadecanoate (n-C16:0)  (endoplasmic reticulum)
   Genes: PGAP1

12. H7 mannosyltransferase, endoplasmic reticulum
   0.1 Dolichyl phosphate D-mannose, human liver homolog + (phosphoethanolaminyl-dimannosyl),(phosphoethanolaminyl)-mannosyl-glucosaminyl-acylphosphatidylinositol (H7) => 0.1 Dolichol phosphate, human liver homolog + H+ + ({[(mannosyl),(phosphoethanolaminyl)]-dimannosyl},{phosphoethanolaminyl})-mannosyl-glucosaminyl-acylphosphatidylinositol (M4B)  (endoplasmic reticulum)
   Genes: PIGZ

13. M4B phosphoethanolaminyl transferase, endoplasmic reticulum
   ({[(mannosyl),(phosphoethanolaminyl)]-dimannosyl},{phosphoethanolaminyl})-mannosyl-glucosaminyl-acylphosphatidylinositol (M4B) + phosphatidylethanolamine (homo sapiens) => diacylglycerol (homo sapiens) + mannosyl-3-(phosphoethanolaminyl-mannosyl)-glucosaminyl-acylphosphatidylinositol (M4A)  (endoplasmic reticulum)
   Genes: (PIGF) and (PIGG) or (PIGF) and (PIGG)

14. M4B transamidase, endoplasmic reticulum
   ({[(mannosyl),(phosphoethanolaminyl)]-dimannosyl},{phosphoethanolaminyl})-mannosyl-glucosaminyl-acylphosphatidylinositol (M4B) + glycophosphatidylinositol (GPI)-anchored protein precursor => glycophosphatidylinositol (GPI) signal sequence (C-terminal peptide) + ({[(mannosyl),(phosphoethanolaminyl)]-dimannosyl},{phosphoethanolaminyl})-mannosyl-glucosaminyl-acylphosphatidylinositol-Protein (M4B)  (endoplasmic reticulum)
   Genes: (PIGK) and (PIGU) and (GPAA1) and (PIGS) and (PIGT)

15. H7 mannosyltransferase, endoplasmic reticulum
   0.1 Dolichyl phosphate D-mannose, human uterine homolog + (phosphoethanolaminyl-dimannosyl),(phosphoethanolaminyl)-mannosyl-glucosaminyl-acylphosphatidylinositol (H7) => 0.1 Dolichol phosphate, human uterine homolog + H+ + ({[(mannosyl),(phosphoethanolaminyl)]-dimannosyl},{phosphoethanolaminyl})-mannosyl-glucosaminyl-acylphosphatidylinositol (M4B)  (endoplasmic reticulum)
   Genes: PIGZ

16. H7' transamidase, endoplasmic reticulum
   (phosphoethanolaminyl-dimannosyl),(phosphoethanolaminyl)-mannosyl-glucosaminyl-acylphosphatidylinositol (H7) + glycophosphatidylinositol (GPI)-anchored protein precursor => (phosphoethanolaminyl-dimannosyl),(phosphoethanolaminyl)-mannosyl-glucosaminyl-acylphosphatidylinositol + glycophosphatidylinositol (GPI) signal sequence (C-terminal peptide)  (endoplasmic reticulum)
   Genes: (PIGK) and (GPAA1) and (PIGU) and (PIGS) and (PIGT)

17. glycophosphatidylinositol (GPI) deacylase, endoplasmic reticulum
   (phosphoethanolaminyl-dimannosyl),(phosphoethanolaminyl)-mannosyl-glucosaminyl-acylphosphatidylinositol + H2O => deacylated-(phosphoethanolaminyl-dimannosyl),(phosphoethanolaminyl)-mannosyl-glucosaminyl-acylphosphatidylinositol + H+ + Hexadecanoate (n-C16:0)  (endoplasmic reticulum)
   Genes: PGAP1

18. H6 mannosyltransferase, endoplasmic reticulum
   0.1 Dolichyl phosphate D-mannose, human liver homolog + (dimannosyl),(phosphoethanolaminyl)-mannosyl-glucosylaminyl-acylphosphatidylinositol (H6) => 0.1 Dolichol phosphate, human liver homolog + H+ + (trimannosyl),(phosphoethanolaminyl)-mannosyl-glucosaminyl-acylphosphatidylinositol (M4C)  (endoplasmic reticulum)
   Genes: PIGZ

19. M4C phosphoethanolaminyl transferase, endoplasmic reticulum
   (trimannosyl),(phosphoethanolaminyl)-mannosyl-glucosaminyl-acylphosphatidylinositol (M4C) + phosphatidylethanolamine (homo sapiens) => diacylglycerol (homo sapiens) + ({[(mannosyl),(phosphoethanolaminyl)]-dimannosyl},{phosphoethanolaminyl})-mannosyl-glucosaminyl-acylphosphatidylinositol (M4B)  (endoplasmic reticulum)
   Genes: (PIGO) and (PIGF) or (PIGF) and (PIGO) or (PIGO) and (PIGF) or (PIGO) and (PIGF)

20. H6 mannosyltransferase, endoplasmic reticulum
   0.1 Dolichyl phosphate D-mannose, human uterine homolog + (dimannosyl),(phosphoethanolaminyl)-mannosyl-glucosylaminyl-acylphosphatidylinositol (H6) => 0.1 Dolichol phosphate, human uterine homolog + H+ + (trimannosyl),(phosphoethanolaminyl)-mannosyl-glucosaminyl-acylphosphatidylinositol (M4C)  (endoplasmic reticulum)
   Genes: PIGZ

21. B mannosyltransferase, endoplasmic reticulum
   0.1 Dolichyl phosphate D-mannose, human uterine homolog + (mannosyl),(phosphoethanolaminyl)-mannosyl-glucosylaminyl-acylphosphatidylinositol (B) => 0.1 Dolichol phosphate, human uterine homolog + H+ + (dimannosyl),(phosphoethanolaminyl)-mannosyl-glucosylaminyl-acylphosphatidylinositol (H6)  (endoplasmic reticulum)
   Genes: PIGB

22. H5 mannosyltransferase, endoplasmic reticulum
   0.1 Dolichyl phosphate D-mannose, human uterine homolog + phosphoethanolaminyl-mannosyl-glucosylaminyl-acylphosphatidylinositol (H5) => 0.1 Dolichol phosphate, human uterine homolog + H+ + (mannosyl),(phosphoethanolaminyl)-mannosyl-glucosylaminyl-acylphosphatidylinositol (B)  (endoplasmic reticulum)
   Genes: PIGV

23. H2 mannosyltransferase, endoplasmic reticulum
   0.1 Dolichyl phosphate D-mannose, human liver homolog + mannosyl-glucosaminyl-acylphosphatidylinositiol (H2) => 0.1 Dolichol phosphate, human liver homolog + H+ + dimannosyl-glucosaminyl-acylphosphatidylinositol (H3)  (endoplasmic reticulum)
   Genes: PIGV

24. H3 phosphoethanolaminyl transferase, endoplasmic reticulum
   dimannosyl-glucosaminyl-acylphosphatidylinositol (H3) + phosphatidylethanolamine (homo sapiens) => diacylglycerol (homo sapiens) + (mannosyl),(phosphoethanolaminyl)-mannosyl-glucosylaminyl-acylphosphatidylinositol (B)  (endoplasmic reticulum)
   Genes: (PIGN) or (PIGN)

25. H3 mannosyltransferase, endoplasmic reticulum
   0.1 Dolichyl phosphate D-mannose, human liver homolog + dimannosyl-glucosaminyl-acylphosphatidylinositol (H3) => 0.1 Dolichol phosphate, human liver homolog + H+ + trimannosyl-glucosaminyl-acylphosphatidylinositol (H4)  (endoplasmic reticulum)
   Genes: PIGB

26. H4 phosphoethanolaminyl transferase, endoplasmic reticulum
   trimannosyl-glucosaminyl-acylphosphatidylinositol (H4) + phosphatidylethanolamine (homo sapiens) => diacylglycerol (homo sapiens) + phosphoethanolaminyl-trimannosyl-glucosaminyl-acylphosphatidylinositol (H6')  (endoplasmic reticulum)
   Genes: (PIGO) and (PIGF) or (PIGO) and (PIGF) or (PIGF) and (PIGO) or (PIGO) and (PIGF)

27. H6' phosphoethanolaminyl transferase, endoplasmic reticulum
   phosphoethanolaminyl-trimannosyl-glucosaminyl-acylphosphatidylinositol (H6') + phosphatidylethanolamine (homo sapiens) => diacylglycerol (homo sapiens) + (phosphoethanolaminyl-mannosyl),(phosphoethanolaminyl)-dimannosyl-glucosaminyl-acylphosphatidylinositol (H7')  (endoplasmic reticulum)
   Genes: (PIGF) and (PIGG) or (PIGF) and (PIGG)

28. H7' phosphoethanolaminyl transferase, endoplasmic reticulum
   (phosphoethanolaminyl-mannosyl),(phosphoethanolaminyl)-dimannosyl-glucosaminyl-acylphosphatidylinositol (H7') + phosphatidylethanolamine (homo sapiens) => diacylglycerol (homo sapiens) + glycophosphatidylinositol (GPI) anchor precursor (3-(phosphoethanolaminyl-mannosyl)-glucosaminyl-acylphosphatidylinositol) (H8)  (endoplasmic reticulum)
   Genes: (PIGN) or (PIGN)

29. H6' phosphoethanolaminyl transferase, endoplasmic reticulum
   phosphoethanolaminyl-trimannosyl-glucosaminyl-acylphosphatidylinositol (H6') + phosphatidylethanolamine (homo sapiens) => diacylglycerol (homo sapiens) + (phosphoethanolaminyl-dimannosyl),(phosphoethanolaminyl)-mannosyl-glucosaminyl-acylphosphatidylinositol (H7)  (endoplasmic reticulum)
   Genes: (PIGN) or (PIGN)

30. H4 phosphoethanolaminyl transferase, endoplasmic reticulum
   trimannosyl-glucosaminyl-acylphosphatidylinositol (H4) + phosphatidylethanolamine (homo sapiens) => diacylglycerol (homo sapiens) + (dimannosyl),(phosphoethanolaminyl)-mannosyl-glucosylaminyl-acylphosphatidylinositol (H6)  (endoplasmic reticulum)
   Genes: (PIGN) or (PIGN)

31. H3 mannosyltransferase, endoplasmic reticulum
   0.1 Dolichyl phosphate D-mannose, human uterine homolog + dimannosyl-glucosaminyl-acylphosphatidylinositol (H3) => 0.1 Dolichol phosphate, human uterine homolog + H+ + trimannosyl-glucosaminyl-acylphosphatidylinositol (H4)  (endoplasmic reticulum)
   Genes: PIGB

32. H2 mannosyltransferase, endoplasmic reticulum
   0.1 Dolichyl phosphate D-mannose, human uterine homolog + mannosyl-glucosaminyl-acylphosphatidylinositiol (H2) => 0.1 Dolichol phosphate, human uterine homolog + H+ + dimannosyl-glucosaminyl-acylphosphatidylinositol (H3)  (endoplasmic reticulum)
   Genes: PIGV

33. GlcN-acylPI mannosyltransferase, endoplasmic reticulum
   0.1 Dolichyl phosphate D-mannose, human uterine homolog + glucosaminyl-acylphosphatidylinositol => 0.1 Dolichol phosphate, human uterine homolog + H+ + mannosyl-glucosaminyl-acylphosphatidylinositiol (H2)  (endoplasmic reticulum)
   Genes: (PIGM) and (PIGX)

34. phosphatidylinositol N-acetylglucosaminyltransferase
   phosphatidylinositol (homo sapiens) + UDP-N-acetyl-D-glucosamine => N-Acetyl-D-glucosaminylphosphatidylinositol + H+ + UDP  (cytosol)
   Genes: (PIGC) and (PIGP) and (PIGH) and (PIGA) and (PIGQ) and (DPM2) or (PIGC) and (PIGP) and (PIGQ) and (PIGA) and (PIGH) and (DPM2) or (PIGC) and (PIGQ) and (PIGP) and (PIGA) and (PIGH) and (DPM2) or (PIGP) and (PIGA) and (PIGH) and (PIGQ) and (DPM2) and (PIGC) or (PIGC) and (PIGP) and (PIGQ) and (PIGA) and (PIGH) and (DPM2) or (PIGP) and (PIGQ) and (PIGA) and (PIGH) and (DPM2) and (PIGC) or (PIGQ) and (PIGP) and (PIGA) and (PIGH) and (PIGC) and (DPM2) or (PIGC) and (PIGP) and (PIGQ) and (PIGA) and (PIGH) and (DPM2) or (PIGC) and (PIGQ) and (PIGP) and (PIGA) and (PIGH) and (DPM2) or (PIGC) and (PIGP) and (PIGA) and (PIGH) and (PIGQ) and (DPM2) or (PIGP) and (PIGH) and (PIGQ) and (PIGA) and (PIGC) and (DPM2) or (PIGP) and (PIGQ) and (PIGH) and (PIGA) and (DPM2) and (PIGC) or (PIGQ) and (PIGP) and (PIGA) and (PIGH) and (DPM2) and (PIGC) or (PIGC) and (PIGP) and (PIGA) and (PIGH) and (PIGQ) and (DPM2) or (PIGC) and (PIGP) and (PIGA) and (PIGH) and (PIGQ) and (DPM2) or (PIGP) and (PIGA) and (PIGH) and (PIGQ) and (PIGC) and (DPM2) or (PIGP) and (PIGQ) and (PIGA) and (PIGH) and (DPM2) and (PIGC) or (PIGP) and (PIGQ) and (PIGA) and (PIGH) and (DPM2) and (PIGC) or (PIGC) and (PIGP) and (PIGQ) and (PIGH) and (PIGA) and (DPM2) or (PIGQ) and (PIGP) and (PIGA) and (PIGH) and (PIGC) and (DPM2) or (PIGP) and (PIGH) and (PIGQ) and (PIGA) and (DPM2) and (PIGC) or (PIGC) and (PIGP) and (PIGA) and (PIGH) and (PIGQ) and (DPM2) or (PIGP) and (PIGA) and (PIGQ) and (PIGH) and (PIGC) and (DPM2) or (PIGP) and (PIGH) and (PIGA) and (PIGQ) and (DPM2) and (PIGC) or (PIGC) and (PIGQ) and (PIGP) and (PIGH) and (PIGA) and (DPM2) or (PIGC) and (PIGP) and (PIGA) and (PIGH) and (PIGQ) and (DPM2) or (PIGC) and (PIGP) and (PIGQ) and (PIGA) and (PIGH) and (DPM2) or (PIGC) and (PIGP) and (PIGQ) and (PIGA) and (PIGH) and (DPM2) or (PIGP) and (PIGA) and (PIGH) and (PIGQ) and (DPM2) and (PIGC) or (PIGP) and (PIGQ) and (PIGA) and (PIGH) and (PIGC) and (DPM2) or (PIGP) and (PIGH) and (PIGA) and (PIGQ) and (DPM2) and (PIGC) or (PIGC) and (PIGP) and (PIGA) and (PIGQ) and (PIGH) and (DPM2) or (PIGC) and (PIGP) and (PIGA) and (PIGH) and (PIGQ) and (DPM2) or (PIGC) and (PIGP) and (PIGA) and (PIGQ) and (PIGH) and (DPM2) or (PIGP) and (PIGH) and (PIGA) and (PIGQ) and (PIGC) and (DPM2) or (PIGC) and (PIGP) and (PIGQ) and (PIGA) and (PIGH) and (DPM2) or (PIGC) and (PIGQ) and (PIGP) and (PIGA) and (PIGH) and (DPM2) or (PIGP) and (PIGQ) and (PIGH) and (PIGA) and (PIGC) and (DPM2) or (PIGC) and (PIGP) and (PIGQ) and (PIGA) and (PIGH) and (DPM2) or (PIGC) and (PIGP) and (PIGA) and (PIGQ) and (PIGH) and (DPM2) or (PIGC) and (PIGP) and (PIGQ) and (PIGA) and (PIGH) and (DPM2) or (PIGP) and (PIGC) and (PIGQ) and (PIGA) and (PIGH) and (DPM2) or (PIGC) and (PIGP) and (PIGA) and (PIGH) and (PIGQ) and (DPM2) or (PIGC) and (PIGP) and (PIGA) and (PIGH) and (PIGQ) and (DPM2) or (PIGP) and (PIGQ) and (PIGA) and (PIGH) and (PIGC) and (DPM2) or (PIGP) and (PIGA) and (PIGH) and (PIGQ) and (DPM2) and (PIGC) or (PIGP) and (PIGA) and (PIGH) and (PIGQ) and (DPM2) and (PIGC) or (PIGC) and (PIGP) and (PIGH) and (PIGA) and (PIGQ) and (DPM2) or (PIGP) and (PIGQ) and (PIGA) and (PIGH) and (PIGC) and (DPM2) or (PIGC) and (PIGP) and (PIGQ) and (PIGA) and (PIGH) and (DPM2) or (PIGC) and (PIGP) and (PIGA) and (PIGQ) and (PIGH) and (DPM2) or (PIGP) and (PIGQ) and (PIGA) and (PIGH) and (DPM2) and (PIGC) or (PIGP) and (PIGA) and (PIGH) and (PIGQ) and (DPM2) and (PIGC) or (PIGP) and (PIGQ) and (PIGH) and (PIGA) and (PIGC) and (DPM2) or (PIGP) and (PIGQ) and (PIGA) and (PIGH) and (PIGC) and (DPM2) or (PIGC) and (PIGP) and (PIGQ) and (PIGH) and (PIGA) and (DPM2) or (PIGP) and (PIGQ) and (PIGH) and (PIGA) and (DPM2) and (PIGC) or (PIGP) and (PIGQ) and (PIGA) and (PIGH) and (DPM2) and (PIGC) or (PIGP) and (PIGA) and (PIGQ) and (PIGH) and (PIGC) and (DPM2) or (PIGP) and (PIGQ) and (PIGA) and (PIGH) and (PIGC) and (DPM2) or (PIGC) and (PIGP) and (PIGQ) and (PIGA) and (PIGH) and (DPM2) or (PIGC) and (PIGP) and (PIGH) and (PIGQ) and (PIGA) and (DPM2) or (PIGP) and (PIGA) and (PIGQ) and (PIGH) and (DPM2) and (PIGC) or (PIGQ) and (PIGP) and (PIGH) and (PIGA) and (PIGC) and (DPM2) or (PIGP) and (PIGQ) and (PIGH) and (PIGA) and (DPM2) and (PIGC) or (PIGP) and (PIGA) and (PIGH) and (PIGQ) and (DPM2) and (PIGC) or (PIGC) and (PIGQ) and (PIGP) and (PIGA) and (PIGH) and (DPM2) or (PIGP) and (PIGA) and (PIGH) and (PIGQ) and (DPM2) and (PIGC) or (PIGC) and (PIGP) and (PIGQ) and (PIGA) and (PIGH) and (DPM2) or (PIGC) and (PIGP) and (PIGH) and (PIGA) and (PIGQ) and (DPM2) or (PIGC) and (PIGP) and (PIGQ) and (PIGH) and (PIGA) and (DPM2) or (PIGP) and (PIGA) and (PIGH) and (PIGQ) and (PIGC) and (DPM2)

35. N-acetylglucosaminylphosphatidylinositol deacetylase, EC 3.5.1.89
   N-Acetyl-D-glucosaminylphosphatidylinositol + H2O => Acetate + D-glucosaminylphosphatidylinositol  (cytosol)
   Genes: PIGL

36. glucosaminylphosphatidyl inositol acetyltransferase
   D-glucosaminylphosphatidylinositol + Palmitoyl-CoA (n-C16:0CoA) => CoA + glucosaminyl-acylphosphatidylinositol  (cytosol)
   Genes: PIGW

Subsystem: Glycosylphosphatidylinositol (GPI)-anchor biosynthesis